AGORA 1.03 Streptococcus equinus ATCC 9812: Histidine metabolism
Organism: Streptococcus equinus ATCC 9812
12 reactions and 12 genes.

1. ATP phosphoribosyltransferase, EC 2.4.2.17
   ATP + 5-Phospho-alpha-D-ribose 1-diphosphate => Diphosphate + 1-(5-Phosphoribosyl)-ATP  (cytosol)
   Genes: 525379.3.peg.445 and 525379.3.peg.446

2. phosphoribosyl-ATP pyrophosphatase, EC 3.6.1.31
   H2O + 1-(5-Phosphoribosyl)-ATP => H+ + Diphosphate + 1-(5-Phosphoribosyl)-AMP  (cytosol)
   Genes: 525379.3.peg.437 and 525379.3.peg.438

3. phosphoribosyl-AMP cyclohydrolase, EC 3.5.4.19
   H2O + 1-(5-Phosphoribosyl)-AMP => 1-(5-Phosphoribosyl)-5-[(5-phosphoribosylamino)methylideneamino]imidazole-4-carboxamide  (cytosol)
   Genes: 525379.3.peg.437 and 525379.3.peg.438

4. 1-(5-phosphoribosyl)-5-[(5-phosphoribosylamino)methylideneamino)imidazole-4-carboxamide isomerase, EC 5.3.1.16
   1-(5-Phosphoribosyl)-5-[(5-phosphoribosylamino)methylideneamino]imidazole-4-carboxamide <=> 5-[(5-phospho-1-deoxyribulos-1-ylamino)methylideneamino]-1-(5-phosphoribosyl)imidazole-4-carboxamide  (cytosol)
   Genes: 525379.3.peg.440

5. Imidazole-glycerol-3-phosphate synthase, EC 2.4.2.-, 4.1.3.-, 4.3.2.
   L-glutamine + 5-[(5-phospho-1-deoxyribulos-1-ylamino)methylideneamino]-1-(5-phosphoribosyl)imidazole-4-carboxamide => 5-Amino-1-(5-Phospho-D-ribosyl)imidazole-4-carboxamide + D-erythro-1-(Imidazol-4-yl)glycerol 3-phosphate + L-glutamate(1-) + H+  (cytosol)
   Genes: 525379.3.peg.1352 or 525379.3.peg.441

6. imidazoleglycerol-phosphate dehydratase, EC 4.2.1.19
   D-erythro-1-(Imidazol-4-yl)glycerol 3-phosphate => H2O + 3-(Imidazol-4-yl)-2-oxopropyl phosphate  (cytosol)
   Genes: 525379.3.peg.442

7. Histidinol-phosphate aminotransferase (EC 2.6.1.9)
   2-Oxoglutarate + L-Histidinol phosphate <=> L-glutamate(1-) + 3-(Imidazol-4-yl)-2-oxopropyl phosphate  (cytosol)
   Genes: 525379.3.peg.447

8. histidinol-phosphatase, EC 3.1.3.15
   H2O + L-Histidinol phosphate => L-Histidinol + phosphate  (cytosol)
   Genes: 525379.3.peg.1165

9. histidinol dehydrogenase, EC 1.1.1.23
   H2O + L-Histidinol + 2 NAD+ => 3 H+ + L-histidine + 2 NADH  (cytosol)
   Genes: 525379.3.peg.444

10. L-histidinol:NAD+ oxidoreductase
   L-Histidinol + NAD+ <=> H+ + L-Histidinal + NADH  (cytosol)
   Genes: 525379.3.peg.444

11. L-histidinal:NAD+ oxidoreductase
   H2O + L-Histidinal + NAD+ => 2 H+ + L-histidine + NADH  (cytosol)
   Genes: 525379.3.peg.444

12. iad[c] amidohydrolase
   H2O + Indole-3-acetamide => indole-3-acetate + Ammonium  (cytosol)
   Genes: 525379.3.peg.1080

Genes: 525379.3.peg.445, 525379.3.peg.446, 525379.3.peg.444, 525379.3.peg.1165, 525379.3.peg.447, 525379.3.peg.1352, 525379.3.peg.441, 525379.3.peg.442, 525379.3.peg.1080, 525379.3.peg.437, 525379.3.peg.438, 525379.3.peg.440